glycerophosphodiester degradation in an organism or community that the file does not name
Subsystem of MAG1 (Sahak212/metabolic_models), a genome-scale metabolic model of an organism or community that the file does not name. It holds 5 reactions and 1 gene.

1. sn-Glycero-3-phosphocholine glycerophosphohydrolase (rxn00758_c0), EC 3.1.4.46
   H2O + Glycerophosphocholine → H+ + Glycerol-3-phosphate + Choline  (cytosol)
   Genes: gnl_Prokka_MAG1_2_2344183_2344851

2. 1-(sn-glycero-3-phospho)-1D-myo-inositol glycerophosphohydrolase (rxn00889_c0), EC 3.1.4.46
   H2O + sn-glycero-3-Phospho-1-inositol → H+ + Glycerol-3-phosphate + L-Inositol  (cytosol)
   Genes: gnl_Prokka_MAG1_2_2344183_2344851

3. sn-Glycero-3-phosphoethanolamine glycerophosphohydrolase (rxn01073_c0), EC 3.1.4.46
   H2O + Glycerophosphoethanolamine → H+ + Glycerol-3-phosphate + Aminoethanol  (cytosol)
   Genes: gnl_Prokka_MAG1_2_2344183_2344851

4. Glycerophosphodiester phosphodiesterase (Glycerophosphoserine) (rxn08668_c0), EC 3.1.4.46
   H2O + Glycerophosphoserine → H+ + L-Serine + Glycerol-3-phosphate  (cytosol)
   Genes: gnl_Prokka_MAG1_2_2344183_2344851

5. Glycerophosphodiester phosphodiesterase (Glycerophosphoglycerol) (rxn08669_c0), EC 3.1.4.46
   H2O + Glycerophosphoglycerol → H+ + Glycerol-3-phosphate + Glycerol  (cytosol)
   Genes: gnl_Prokka_MAG1_2_2344183_2344851